Cardiolipin Biosynthesis CL(a-13:0/i-14:0/i-15:0/i-21:0) (SMP0046075, PW046981)

Organism: Homo sapiens
Category: Disease

Description:
Cardiolipin (CL) is an important component of the inner mitochondrial membrane where it constitutes about 20% of the total lipid composition. It is essential for the optimal function of numerous enzymes that are involved in mitochondrial energy metabolism. (Wikipedia) Cardiolipin biosynthesis occurs mainly in the mitochondria, but there also exists an alternative synthesis route for CDP-diacylglycerol that takes place in the endoplasmic reticulum. This second route may supplement this pathway. All membrane-localized enzymes are coloured dark green in the image. First, dihydroxyacetone phosphate (or glycerone phosphate) from glycolysis is used by the cytosolic enzyme glycerol-3-phosphate dehydrogenase [NAD(+)] to synthesize sn-glycerol 3-phosphate. Second, the mitochondrial outer membrane enzyme glycerol-3-phosphate acyltransferase esterifies an acyl-group to the sn-1 position of sn-glycerol 3-phosphate to form 1-acyl-sn-glycerol 3-phosphate (lysophosphatidic acid or LPA). Third, the enzyme 1-acyl-sn-glycerol-3-phosphate acyltransferase converts LPA into phosphatidic acid (PA or 1,2-diacyl-sn-glycerol 3-phosphate) by esterifying an acyl-group to the sn-2 position of the glycerol backbone. PA is then transferred to the inner mitochondrial membrane to continue cardiolipin synthesis. Fourth, magnesium-dependent phosphatidate cytidylyltransferase catalyzes the conversion of PA into CDP-diacylglycerol. Fifth, CDP-diacylglycerol--glycerol-3-phosphate 3-phosphatidyltransferase synthesizes phosphatidylglycerophosphate (PGP). Sixth, phosphatidylglycerophosphatase and protein-tyrosine phosphatase dephosphorylates PGP to form phosphatidylglycerol (PG). Last, cardiolipin synthase catalyzes the synthesis of cardiolipin by transferring a phosphatidyl group from a second CDP-diacylglycerol to PG. It requires a divalent metal cation cofactor. Newly synthesized cardiolipins undergo remodeling, a process carried out by the enzyme tafazzin. A mutated tafazzin gene disrupts this post-synthetic remodeling and causes Barth syndrome (BTHS), an X-linked human disease (PMID: 16973164). BTHS patients seem to lack acyl specificity and consequently, many potential cardiolipin species can exist (PMID: 16226238).

Proteins:
Phosphatidate cytidylyltransferase 2 (CDS2, O95674); Cardiolipin synthase (CRLS1, Q9UJA2); CDP-diacylglycerol--glycerol-3-phosphate 3-phosphatidyltransferase, mitochondrial (PGS1, Q32NB8); Glycerol-3-phosphate acyltransferase 1, mitochondrial (GPAM, Q9HCL2); Glycerol-3-phosphate dehydrogenase [NAD(+)], cytoplasmic (GPD1, P21695); Phosphatidylglycerophosphatase and protein-tyrosine phosphatase 1 (PTPMT1, Q8WUK0); 1-acyl-sn-glycerol-3-phosphate acyltransferase epsilon (AGPAT5, Q9NUQ2)

Metabolites:
Anteisotridecanoyl-CoA; CDP-DG(a-13:0/i-14:0); CDP-DG(i-15:0/i-21:0); CL(a-13:0/i-14:0/i-15:0/i-21:0); Coenzyme A; Cytidine monophosphate; Cytidine triphosphate; Dihydroxyacetone phosphate; Glycerol 3-phosphate; Hydrogen Ion; Isotetradecanoyl-CoA; LPA(a-13:0/0:0); NAD; NADH; PA(a-13:0/i-14:0); PG(a-13:0/i-14:0); PGP(a-13:0/i-14:0); Phosphate; Pyrophosphate; Water

Reactions:
1. NADH + Dihydroxyacetone phosphate + Hydrogen Ion => NAD + Glycerol 3-phosphate; enzyme: Glycerol-3-phosphate dehydrogenase [NAD(+)], cytoplasmic (GPD1)
2. Anteisotridecanoyl-CoA + Glycerol 3-phosphate => Coenzyme A + LPA(a-13:0/0:0); enzyme: Glycerol-3-phosphate acyltransferase 1, mitochondrial (GPAM)
3. LPA(a-13:0/0:0) + Isotetradecanoyl-CoA => Coenzyme A + PA(a-13:0/i-14:0); enzyme: 1-acyl-sn-glycerol-3-phosphate acyltransferase epsilon (AGPAT5)
4. Cytidine triphosphate + PA(a-13:0/i-14:0) => CDP-DG(a-13:0/i-14:0) + Pyrophosphate; enzyme: Phosphatidate cytidylyltransferase 2 (CDS2); EC 2.7.7.41
5. CDP-DG(a-13:0/i-14:0) + Glycerol 3-phosphate => Cytidine monophosphate + PGP(a-13:0/i-14:0); enzyme: CDP-diacylglycerol--glycerol-3-phosphate 3-phosphatidyltransferase, mitochondrial (PGS1); EC 2.7.8.5
6. Water + PGP(a-13:0/i-14:0) => PG(a-13:0/i-14:0) + Phosphate; enzyme: Phosphatidylglycerophosphatase and protein-tyrosine phosphatase 1 (PTPMT1)
7. CDP-DG(i-15:0/i-21:0) + PG(a-13:0/i-14:0) => Cytidine monophosphate + CL(a-13:0/i-14:0/i-15:0/i-21:0); enzyme: Cardiolipin synthase (CRLS1)

Linked pathways:
Glycolysis via Dihydroxyacetone phosphate

References:
PMID 16678169, PMID 21173190, PMID 22409430, PMID 18238778, PMID 16460752, PMID 24549054, PMID 7772607, PMID 14702039, PMID 17974005